Methionine metabolism in Acinetobacter baumannii strain 470.774
Subsystem of iCN718 strain model 470.774, a genome-scale metabolic model of Acinetobacter baumannii strain 470.774. It holds 11 reactions and 11 genes.

1. Cystathionine b-lyase (CYSTL), EC 4.4.1.8
   L-Cystathionine + H2O => L-Homocysteine + Ammonium + Pyruvate  (cytosol)
   Genes: ABAYE0405

2. Methionine synthase (METS), EC 2.1.1.13
   5-Methyltetrahydrofolate + L-Homocysteine <=> H+ + L-Methionine + 5,6,7,8-Tetrahydrofolate  (cytosol)
   Genes: ABAYE2822

3. Methionyl-tRNA synthetase (METTRS), EC 6.1.1.10
   ATP C10H12N5O13P3 + L-Methionine + TRNA(Met) => AMP C10H12N5O7P + L-Methionyl-tRNA (Met) + Diphosphate  (cytosol)
   Genes: metG [ABAYE3031]

4. Methionyl-tRNA formyltransferase (FMETTRS), EC 2.1.2.9
   10-Formyltetrahydrofolate + L-Methionyl-tRNA (Met) => N-Formylmethionyl-tRNA + H+ + 5,6,7,8-Tetrahydrofolate  (cytosol)
   Genes: ABAYE0022

5. Methionine adenosyltransferase (METAT), EC 2.5.1.6
   ATP C10H12N5O13P3 + H2O + L-Methionine => S-Adenosyl-L-methionine + Phosphate + Diphosphate  (cytosol)
   Genes: ABAYE2118

6. MS_1
   H+ + L-Homocysteine + 5 Methyltetrahydropteroyltri L glutamate C25H36N8O12 <=> Tetrahydropteroyltri L glutamate C24H34N8O12 + L-Methionine  (cytosol)
   Genes: glyA [ABAYE1171]

7. O succinylhomoserine lyase  H2S (SHSL2), EC 2.5.1.-, 2.5.1.48
   Hydrogen sulfide + O-Succinyl-L-homoserine <=> L-Homocysteine + Succinate  (cytosol)
   Genes: ABAYE1970

8. O-aceytlhomoserine thiol lyase (AHSERL2_1)
   O Acetyl L homoserine C6H11NO4 + Hydrogen sulfide <=> Acetate + L-Homocysteine  (cytosol)
   Genes: ABAYE0264

9. HCYSS2
   O Acetyl L homoserine C6H11NO4 + Reduced thioredoxin + Thiosulfate <=> Acetate + H+ + L-Homocysteine + Sulfite + Oxidized thioredoxin  (cytosol)
   Genes: ABAYE0264

10. S-adenosylhomocysteine nucleosidase (AHCYSNS), EC 3.2.2.9
   S-Adenosyl-L-homocysteine + H2O <=> Adenine + S-Ribosyl-L-homocysteine  (cytosol)
   Genes: ABAYE3028 or ABAYE3846

11. Homoserine O trans acetylase (HSERTA), EC 2.3.1.31
   Acetyl-CoA + L-Homoserine <=> O Acetyl L homoserine C6H11NO4 + CoA  (cytosol)
   Genes: ABAYE3293